Cysteine and methionine metabolism in Rhizobium leguminosarum bv. trifolii (strain WSM1325)
Subsystem of Path2Models BMID000000141891, a genome-scale metabolic model of Rhizobium leguminosarum bv. trifolii (strain WSM1325). It holds 42 reactions and 52 genes.
The model assigns no subsystems; reactions are grouped by the KEGG pathway of their KEGG reaction, so a group may be only a fragment of its pathway. Arrows are two-way because the pipeline did not curate directions.

1. ATP:L-aspartate 4-phosphotransferase (MNXR861_i), EC 2.7.2.4
   ATP + L-aspartate(1-) ⇌ 4-phosphonato-L-aspartic acid(2-) + ADP  (intracellular)
   Genes: Rleg_3818 or MetaCyc_GHX2_3866_MONOMER
   KEGG R00480

2. L-Aspartate-4-semialdehyde:NADP+ oxidoreductase (phosphorylating) (MNXR832_i), EC 1.2.1.11
   H(+) + 4-phosphonato-L-aspartic acid(2-) + NADPH ⇌ L-aspartate 4-semialdehyde + NADP(+) + phosphate  (intracellular)
   Genes: Rleg_4232 or MetaCyc_GHX2_4284_MONOMER
   KEGG R02291

3. L-Homoserine:NAD+ oxidoreductase (MNXR3044_i), EC 1.1.1.3
   H(+) + NADH(2-) + L-aspartate 4-semialdehyde ⇌ L-homoserine zwitterion + NAD(+)  (intracellular)
   Genes: Rleg_1739
   KEGG R01773

4. L-homoserine:NADP+ oxidoreductase (MNXR3045_i), EC 1.1.1.3
   H(+) + L-aspartate 4-semialdehyde + NADPH ⇌ L-homoserine zwitterion + NADP(+)  (intracellular)
   Genes: Rleg_1739 or MetaCyc_GHX2_1760_MONOMER
   KEGG R01775

5. Succinyl-CoA:L-homoserine O-succinyltransferase (MNXR3051_i), EC 2.3.1.46
   CoA + O-succinyl-L-homoserinate(1-) ⇌ L-homoserine zwitterion + succinyl-CoA(5-)  (intracellular)
   Genes: Rleg_4134
   KEGG R01777

6. Acetyl-CoA:L-homoserine O-acetyltransferase (MNXR3046_i), EC 2.3.1.31
   CoA + O-acetyl-L-homoserine zwitterion ⇌ acetyl-CoA(4-) + L-homoserine zwitterion  (intracellular)
   KEGG R01776

7. acetyl-CoA:L-serine O-acetyltransferase (MNXR4808_i), EC 2.3.1.30
   CoA + O-acetyl-L-serine zwitterion ⇌ acetyl-CoA(4-) + L-serine  (intracellular)
   Genes: Rleg_1765 or Rleg_3685 or Rleg_4370 or MetaCyc_GHX2_1791_MONOMER or MetaCyc_GHX2_3727_MONOMER or MetaCyc_GHX2_4430_MONOMER
   KEGG R00586

8. L-Serine hydro-lyase (MNXR4815_i), EC 4.3.1.17
   2-aminoacrylic acid + H2O ⇌ L-serine  (intracellular)
   Genes: Rleg_2062
   KEGG R00590

9. L-serine hydro-lyase (adding homocysteine; L-cystathionine-forming) (MNXR1363_i), EC 4.2.1.22
   H2O + L-cystathionine dizwitterion ⇌ homocysteine zwitterion + L-serine  (intracellular)
   Genes: MetaCyc_GHX2_1635_MONOMER or MetaCyc_GHX2_4668_MONOMER
   KEGG R01290

10. O4-succinyl-L-homoserine:hydrogen sulfide S-(3-amino-3-carboxypropyl)transferase (MNXR32404_i), EC 2.5.1.-, 2.5.1.48, 4.2.99.9
   O-succinyl-L-homoserinate(1-) + hydrogen sulfide ⇌ homocysteine zwitterion + succinate(2-)  (intracellular)
   Genes: Rleg_0190
   KEGG R01288

11. 5-Methyltetrahydrofolate:L-homocysteine S-methyltransferase (MNXR3495_i), EC 2.1.1.13, 2.1.1.14
   L-methionine zwitterion + (6S)-5,6,7,8-tetrahydrofolate ⇌ homocysteine zwitterion + 5-methyltetrahydrofolate(2-)  (intracellular)
   Genes: Rleg_2911 or MetaCyc_GHX2_2942_MONOMER
   KEGG R00946

12. L-cystathionine L-homocysteine-lyase (deaminating; pyruvate-forming) (MNXR1361_i), EC 4.4.1.8
   H2O + L-cystathionine dizwitterion ⇌ homocysteine zwitterion + NH4(+) + pyruvate  (intracellular)
   Genes: Rleg_1761 or MetaCyc_GHX2_1787_MONOMER
   KEGG R01286

13. S-Adenosyl-L-homocysteine hydrolase (MNXR578_i), EC 3.3.1.1
   S-adenosyl-L-homocysteine + H2O ⇌ homocysteine zwitterion + adenosine  (intracellular)
   Genes: Rleg_0490 or Rleg_4291 or MetaCyc_GHX2_497_MONOMER or MetaCyc_GHX2_4344_MONOMER
   KEGG R00192

14. O-acetyl-L-homoserine:hydrogen sulfide S-(3-amino-3-carboxypropyl)transferase (MNXR30666_i), EC 2.5.1.49, 4.2.99.10, 4.2.99.8
   O-acetyl-L-homoserine zwitterion + hydrogen sulfide ⇌ homocysteine zwitterion + acetate  (intracellular)
   Genes: Rleg_1329 or MetaCyc_GHX2_1339_MONOMER
   KEGG R01287

15. O3-acetyl-L-serine:hydrogen-sulfide 2-amino-2-carboxyethyltransferase (MNXR30965_i), EC 2.5.1.47, 2.5.1.49, 2.5.1.65, 4.2.99.8
   acetate + L-cysteine zwitterion ⇌ O-acetyl-L-serine zwitterion + hydrogen sulfide  (intracellular)
   Genes: Rleg_1617 or Rleg_4605 or MetaCyc_GHX2_1635_MONOMER or MetaCyc_GHX2_4668_MONOMER
   KEGG R00897

16. O3-Acetyl-L-serine acetate-lyase (adding hydrogen sulfide) (MNXR1354_i), EC 2.5.1.47, 2.5.1.48
   H(+) + S-sulfo-L-cysteine + acetate ⇌ trioxidosulfanidosulfate(1-) + O-acetyl-L-serine zwitterion  (intracellular)
   Genes: MetaCyc_GHX2_1635_MONOMER or MetaCyc_GHX2_4668_MONOMER
   KEGG R03132

17. 3-Mercaptopyruvate:cyanide sulfurtransferase (MNXR5885_i), EC 2.8.1.2
   pyruvate + trioxidosulfanidosulfate(1-) ⇌ 3-mercaptopyruvate + HSO(3)(-)  (intracellular)
   Genes: Rleg_1615
   KEGG R03105

18. L-cysteine:2-oxoglutarate aminotransferase (MNXR1357_i), EC 2.6.1.1
   2-oxoglutarate + L-cysteine zwitterion ⇌ 3-mercaptopyruvate + glutamate(1-)  (intracellular)
   Genes: Rleg_2997 or Rleg_6368
   KEGG R00896

19. L-Cysteine:2-oxoglutarate aminotransferase (MNXR30967_i), EC 2.6.1.1, 2.6.1.3
   2-oxoglutarate + L-cysteine zwitterion ⇌ 3-mercaptopyruvate + L-glutamate  (intracellular)
   Genes: Rleg_2997 or Rleg_6368
   KEGG R00895

20. R07396 (MNXR32571_i), EC 2.6.1.2, 2.6.1.42, 2.6.1.5, 2.6.1.57, 2.6.1.6, 2.6.1.73
   4-methylthio-2-oxobutanoate + L-glutamate ⇌ 2-oxoglutarate + L-methionine zwitterion  (intracellular)
   Genes: Rleg_4005
   KEGG R07396

21. L-cysteate:2-oxoglutarate aminotransferase (MNXR31786_i), EC 2.6.1.1
   2-oxoglutarate + L-cysteate(1-) ⇌ 3-sulfonatopyruvate(2-) + L-glutamate  (intracellular)
   Genes: Rleg_2997 or Rleg_6368 or MetaCyc_GHX2_7090_MONOMER or MetaCyc_GHX2_257_MONOMER or MetaCyc_GHX2_3029_MONOMER
   KEGG R02433

22. (R)-2-hydroxyacid:NAD+ oxidoreductase (MNXR4857_i), EC 1.1.1.-, 1.1.1.272, 1.1.1.337
   H(+) + NADH(2-) + 3-sulfonatopyruvate(2-) ⇌ (R)-3-sulfolactate + NAD(+)  (intracellular)
   Genes: Rleg_4997
   KEGG R07136

23. (R)-2-hydroxyacid:NADP+ oxidoreductase (MNXR4858_i), EC 1.1.1.-, 1.1.1.272, 1.1.1.338
   H(+) + 3-sulfonatopyruvate(2-) + NADPH ⇌ NADP(+) + (R)-3-sulfolactate  (intracellular)
   Genes: Rleg_4997
   KEGG R07137

24. 3-sulfino-L-alanine:2-oxoglutarate aminotransferase (MNXR54915_i), EC 2.6.1.-, 2.6.1.1
   2-oxoglutarate + 3-sulfino-L-alanine ⇌ 3-sulfinyl-pyruvate + L-glutamate  (intracellular)
   Genes: Rleg_2997 or Rleg_6368
   KEGG R02619

25. ATP:L-methionine S-adenosyltransferase (MNXR3487_i), EC 2.5.1.6
   H2O + ATP + L-methionine zwitterion ⇌ diphosphate(3-) + S-adenosyl-L-methionine + phosphate  (intracellular)
   Genes: Rleg_0015 or MetaCyc_GHX2_15_MONOMER
   KEGG R00177

26. S-Adenosyl-L-methionine:DNA (cytosine-5-)-methyltransferase (MNXR59724_i), EC 2.1.1.37
   H(+) + a DNA 5-methylcytosine + S-adenosyl-L-homocysteine ⇌ DNA-Cytosines + S-adenosyl-L-methionine  (intracellular)
   Genes: Rleg_1568 or Rleg_7069 or MetaCyc_GHX2_5968_MONOMER or MetaCyc_GHX2_1585_MONOMER
   KEGG R04858

27. S-Adenosyl-L-methionine:L-homocysteine S-methyltransferase (MNXR2929_i), EC 2.1.1.-, 2.1.1.10
   H(+) + S-adenosyl-L-homocysteine + L-methionine zwitterion ⇌ homocysteine zwitterion + S-adenosyl-L-methionine  (intracellular)
   Genes: Rleg_2911 or MetaCyc_GHX2_7114_MONOMER or MetaCyc_GHX2_992_MONOMER
   KEGG R00650

28. O-acetyl-L-homoserine acetate-lyase (L-homocysteine forming) (MNXR14935_i), EC 2.5.1.49
   H(+) + thioredoxin + trioxidosulfanidosulfate(1-) + O-acetyl-L-homoserine zwitterion ⇌ homocysteine zwitterion + thioredoxin disulfide + acetate + HSO(3)(-)  (intracellular)
   Genes: Rleg_1329
   KEGG R02026

29. Trimethylaminoacetate:L-homosysteine S-methyltransferase (MNXR949_i), EC 2.1.1.5
   homocysteine zwitterion + betaine ⇌ N,N-dimethylglycine zwitterion + L-methionine zwitterion  (intracellular)
   Genes: Rleg_2911
   KEGG R02821

30. L-methionine methanethiol-lyase (deaminating;2-oxobutanoate-forming) (MNXR3491_i), EC 4.4.1.11
   H2O + L-methionine zwitterion ⇌ NH4(+) + 2-oxobutanoate + methanethiol  (intracellular)
   Genes: Rleg_4740
   KEGG R00654

31. L-cystathionine cysteine-lyase (deaminating; 2-oxobutanoate-forming) (MNXR1358_i), EC 4.4.1.1
   H2O + L-cystathionine dizwitterion ⇌ NH4(+) + 2-oxobutanoate + L-cysteine zwitterion  (intracellular)
   Genes: MetaCyc_GHX2_192_MONOMER or MetaCyc_GHX2_4803_MONOMER
   KEGG R01001

32. L-Cysteine hydrogen-sulfide-lyase (deaminating; pyruvate-forming) (MNXR32753_i), EC 4.1.99.1, 4.4.1.1, 4.4.1.8
   H2O + L-cysteine zwitterion ⇌ H(+) + NH4(+) + pyruvate + hydrogen sulfide  (intracellular)
   Genes: Rleg_1761 or MetaCyc_GHX2_192_MONOMER or MetaCyc_GHX2_4803_MONOMER
   KEGG R00782

33. D-cysteine sulfide-lyase (deaminating; pyruvate-forming) (MNXR33930_i), EC 4.4.1.15
   H2O + D-cysteine zwitterion ⇌ H(+) + NH4(+) + pyruvate + hydrogen sulfide  (intracellular)
   Genes: Rleg_6848 or MetaCyc_GHX2_5747_MONOMER
   KEGG R01874

34. L-Cystine L-Cysteine-lyase (deaminating) (MNXR1351_i), EC 4.4.1.1, 4.4.1.8
   H2O + L-cystine zwitterion ⇌ NH4(+) + pyruvate + 3-disulfanyl-L-alanine zwitterion  (intracellular)
   Genes: Rleg_1761
   KEGG R02408

35. L-Methionine:oxygen oxidoreductase (deaminating) (MNXR10201_i), EC 1.4.3.2
   H2O + dioxygen + L-methionine zwitterion ⇌ NH4(+) + hydrogen peroxide + 4-methylthio-2-oxobutanoate  (intracellular)
   Genes: Rleg_4005
   KEGG R00648

36. O-Succinyl-L-homoserine succinate-lyase (adding cysteine) (MNXR4843_i), EC 2.5.1.48, 4.2.99.9
   H(+) + succinate(2-) + L-cystathionine dizwitterion ⇌ L-cysteine zwitterion + O-succinyl-L-homoserinate(1-)  (intracellular)
   Genes: MetaCyc_GHX2_1787_MONOMER
   KEGG R03260

37. 5-Methyltetrahydropteroyltri-L-glutamate:L-homocysteine S-methyltransferase (MNXR7613_i), EC 2.1.1.14
   homocysteine zwitterion + 5-methyltetrahydropteroyltri-L-glutamate(4-) ⇌ tetrahydropteroyltri-L-glutamate(4-) + L-methionine zwitterion  (intracellular)
   Genes: Rleg_2911
   KEGG R04405

38. S-(5-deoxy-D-ribos-5-yl)-L-homocysteine homocysteine-lyase [(4S)-4,5-dihydroxypentan-2,3-dione-forming] (MNXR4623_i), EC 4.4.1.21
   homocysteine zwitterion + (S)-4,5-dihydroxypentane-2,3-dione ⇌ S-(5-deoxy-D-ribos-5-yl)-L-homocysteine zwitterion  (intracellular)
   KEGG R01291

39. S-Adenosyl-L-homocysteine homocysteinylribohydrolase (MNXR579_i), EC 3.2.2.9
   adenine + S-(5-deoxy-D-ribos-5-yl)-L-homocysteine zwitterion ⇌ S-adenosyl-L-homocysteine + H2O  (intracellular)
   Genes: Rleg_4572 or MetaCyc_GHX2_4635_MONOMER
   KEGG R00194

40. Methylthioadenosine methylthioribohydrolase (MNXR55735_i), EC 3.2.2.16, 3.2.2.9
   adenine + 5-S-methyl-5-thio-alpha-D-ribofuranose ⇌ 5'-S-methyl-5'-thioadenosine + H2O  (intracellular)
   Genes: Rleg_4572 or MetaCyc_GHX2_4635_MONOMER
   KEGG R01401

41. S-methyl-5'-thioadenosine:phosphate S-methyl-5-thio-alpha-D-ribosyl-transferase (MNXR3639_i), EC 2.4.2.28
   adenine + S-methyl-5-thio-alpha-D-ribose 1-phosphate(2-) ⇌ 5'-S-methyl-5'-thioadenosine + phosphate  (intracellular)
   Genes: MetaCyc_GHX2_4635_MONOMER
   KEGG R01402

42. 5-Methylthio-5-deoxy-D-ribose-1-phosphate ketol-isomerase (MNXR3650_i), EC 5.3.1.23
   S-methyl-5-thio-alpha-D-ribose 1-phosphate(2-) ⇌ S-methyl-5-thio-D-ribulose 1-phosphate(2-)  (intracellular)
   KEGG R04420